Peptidoglycan Metabolism in an organism or community that the file does not name
Subsystem of Model Exported from COBRA Toolbox (felipeg210303/Bacillus_GEMs_Paper), a genome-scale metabolic model of an organism or community that the file does not name. It holds 6 reactions.

- D-Alanyl-D-alanine + ATP + UDP-N-acetylmuramoyl-L-alanyl-D-glutamyl-L-lysine => ADP + Phosphate + UDP-N-acetylmuramoyl-L-alanyl-D-glutamyl-L-lysyl-D-alanyl-D-alanine in the cytoplasm. UDP N acetylmuramoyl L alanyl D glutamyl L lysyl D alanyl D alanine synthetase alpha glutamate (EC 6.3.2.10), no gene assigned.
- UDP-N-acetylmuramoyl-L-alanyl-D-glutamyl-L-lysyl-D-alanyl-D-alanine + Undecaprenyl phosphate => Undecaprenyl-diphospho-N-acetylmuramoyl-L-alanyl-D-glutamyl-L-lysyl-D-alanyl-D-alanine + UMP in the cytoplasm. Phospho N acetylmuramoyl pentapeptide transferase alpha glutamate (EC 2.7.8.13), no gene assigned.
- Undecaprenyl-diphospho-N-acetylmuramoyl-L-alanyl-D-glutamyl-L-lysyl-D-alanyl-D-alanine + UDP-N-acetyl-D-glucosamine => H+ + Undecaprenyl-diphospho-N-acetylmuramoyl-(N-acetylglucosamine)-L-alanyl-D-glutamyl-L-lysyl-D-alanyl-D-alanine + UDP in the cytoplasm. UDP N acetylglucosamine N acetylmuramyl pentapeptide pyrophosphoryl undecaprenol N acetylglucosamine transferase (EC 2.4.1.227), no gene assigned.
- D-Alanyl-D-alanine + ATP + UDP-N-acetylmuramoyl-L-alanyl-gamma-D-glutamyl-L-lysine => ADP + Phosphate + UDP-N-acetylmuramoyl-L-alanyl-gamma-D-glutamyl-L-lysyl-D-alanyl-D-alanine in the cytoplasm. UDP-N-acetylmuramoyl-L-alanyl-D-glutamyl-L-lysyl-D-alanyl-D-alanine synthetase (gamma-glutamate) (EC 6.3.2.10), no gene assigned.
- UDP-N-acetylmuramoyl-L-alanyl-gamma-D-glutamyl-L-lysyl-D-alanyl-D-alanine + Undecaprenyl phosphate => Undecaprenyl-diphospho-N-acetylmuramoyl-L-alanyl-gamma-D-glutamyl-L-lysyl-D-alanyl-D-alanine + UMP in the cytoplasm. Phospho-N-acetylmuramoyl-pentapeptide-transferase (gamma-glutamate) (EC 2.7.8.13), no gene assigned.
- Undecaprenyl phosphate + UDP-N-glycolylmuramoyl-L-alanyl-D-glutamyl-meso-2,6-diaminopimeloyl-D-alanyl-D-alanine => Undecaprenyl-diphospho-N-glycolylmuramoyl-L-alanyl-D-glutamyl-meso-2,6-diaminopimeloyl-D-alanyl-D-alanine + UMP in the cytoplasm. PGPPT3, no gene assigned.